One subsystem of 59505.5 (emmamglass/ProbioticsAndWomensHealth), a genome-scale metabolic model of Actinotignum schaalii: 13 reactions and 21 genes.
The model file names no subsystems; reactions are grouped by the subsystem or pathway that their identifiers have in BiGG, VMH, KEGG or MetaCyc, so a group may be only a fragment of its pathway.
Gene identifiers with a prefix, such as asg:FB03_08595, appear to be sequence matches in KEGG and can belong to other species.

reaction | equation | compartment | EC | gene rule | PMID
NAD diphosphatase | H2O + NAD → Nicotinamide ribonucleotide + AMP + 2 H+ | cytosol | 3.6.1.22, 3.6.1.9 | asg:FB03_08595 | -
Nicotinamide ribonucleotide phosphohydrolase | H2O + Nicotinamide ribonucleotide ⇌ Phosphate + N-Ribosylnicotinamide | cytosol | 3.1.3.5 | fsl:EJO69_07045 or actt:DDD63_10315 or bana:BARAN1_0251 or asg:FB03_03645 or gez:FE251_14240 or mant:BHD05_02920 | -
N-ribosylnicotinamide ribohydrolase | N-Ribosylnicotinamide + H2O → Nicotinamide + beta-D-Ribofuranose + H+ | cytosol | 3.2.2.-, 3.2.2.1 | asg:FB03_08785 or asg:FB03_00490 or tpy:CQ11_03010 or asg:FB03_06670 | -
Nicotinamidase | H2O + Nicotinamide ⇌ NH3 + Niacin | cytosol | 3.5.1.19, 3.5.1.4 | tbw:NCTC13354_00737 | -
Nicotinate Phosphoribosyltransferase | PPi + Nicotinate ribonucleotide ⇌ Niacin + PRPP | cytosol | 2.4.2.11 | aaxa:NCTC10138_01451 or asg:FB03_03055 | -
Nicotinamide-D-ribonucleotide amidohydrolase | H2O + Nicotinamide ribonucleotide ⇌ NH3 + Nicotinate ribonucleotide | cytosol | 3.5.1.42 | asg:FB03_00785 | -
Deamino-NAD+ nucleotidohydrolase | Deamido-NAD + H2O ⇌ AMP + Nicotinate ribonucleotide + 2 H+ | cytosol | 3.6.1.22, 3.6.1.9 | asg:FB03_08595 | -
Nicotinate D-ribonucleotide phosphohydrolase | H2O + Nicotinate ribonucleotide → Nicotinate D-ribonucleoside + Phosphate | cytosol | 3.1.3.5 | fsl:EJO69_07045 or actt:DDD63_10315 or bana:BARAN1_0251 or asg:FB03_03645 or gez:FE251_14240 or mant:BHD05_02920 | -
Atp:Nicotinamide-Nucleotide Adenylyltransferase, Nucleus | ATP + Nicotinate ribonucleotide → PPi + Deamido-NAD | cytosol | 2.7.7.1, 2.7.7.18 | mul:MUL_3692 or asg:FB03_02760 | -
Nad(+) Synthase (Glutamine-Hydrolysing) | H2O + ATP + L-Glutamine + Deamido-NAD → NAD + PPi + AMP + L-Glutamate + 2 H+ | cytosol | 6.3.5.1 | asg:FB03_03615 | -
Atp:Nicotinamide-Nucleotide Adenylyltransferase, Nucleus | ATP + Nicotinamide ribonucleotide ⇌ NAD + PPi | cytosol | 2.7.7.1, 2.7.7.18 | mul:MUL_3692 or asg:FB03_02760 | -
Rxnbwi-19.X | ATP + NAD ⇌ NADP + ADP + H+ | cytosol | 2.7.1.23 | asg:FB03_01715 | -
Nad(P)(+) Transhydrogenase (B-Specific) | NAD + NADPH ⇌ NADH + NADP | cytosol | 1.6.1.1, 1.6.1.2, 1.6.1.3 | asg:FB03_02665 or asg:FB03_02660 | -

Genes: asg:FB03_08595, asg:FB03_08785, asg:FB03_00490, tpy:CQ11_03010, asg:FB03_06670, asg:FB03_01715, fsl:EJO69_07045, actt:DDD63_10315, bana:BARAN1_0251, asg:FB03_03645, gez:FE251_14240, mant:BHD05_02920, aaxa:NCTC10138_01451, asg:FB03_03055, asg:FB03_02665, asg:FB03_02660, asg:FB03_00785, asg:FB03_03615, mul:MUL_3692, asg:FB03_02760, tbw:NCTC13354_00737

Subsystem: Nicotinate and nicotinamide metabolism